One subsystem of Achromobacter xylosoxidans GCA_900009115.1 (cristalzucsd/Achromobacter_xylosoxidans), a genome-scale metabolic model of Achromobacter xylosoxidans: 27 reactions and 22 genes.
The model file names no subsystems; reactions are grouped by the subsystem or pathway that their identifiers have in BiGG, VMH, KEGG or MetaCyc, so a group may be only a fragment of its pathway.

- (S)-Dihydroorotate + H2O <=> H+ + N-Carbamoyl-L-aspartate in the cytoplasm. Dihydroorotase (EC 3.5.2.3), encoded by G_CUR65592__46__1.
- H+ + Orotidine 5'-phosphate => UMP + CO2 in the cytoplasm. Orotidine-5'-phosphate decarboxylase (EC 4.1.1.23), encoded by G_CUR67188__46__1.
- Orotidine 5'-phosphate + Diphosphate <=> 5-Phospho-alpha-D-ribose 1-diphosphate + Orotate in the cytoplasm. Orotate phosphoribosyltransferase (EC 2.4.2.10), encoded by G_CUR66691__46__1.
- L-Glutamine + H2O + 5-Phospho-alpha-D-ribose 1-diphosphate => Diphosphate + L-Glutamate + 5-Phospho-beta-D-ribosylamine in the cytoplasm. Glutamine phosphoribosyldiphosphate amidotransferase (EC 2.4.2.14), encoded by G_CUR68414__46__1 or G_CUR68414__46__1.
- ATP + Glycine + 5-Phospho-beta-D-ribosylamine <=> H+ + ADP + Phosphate + N1-(5-Phospho-D-ribosyl)glycinamide in the cytoplasm. Phosphoribosylglycinamide synthase (EC 6.3.4.13), encoded by G_CUR67789__46__1.
- 10-Formyltetrahydrofolate + N1-(5-Phospho-D-ribosyl)glycinamide <=> H+ + 5,6,7,8-Tetrahydrofolate + N2-Formyl-N1-(5-phospho-D-ribosyl)glycinamide in the cytoplasm. Phosphoribosylglycinamide formyltransferase (EC 2.1.2.2), encoded by G_CUR69616__46__1.
- ATP + L-Glutamine + H2O + N2-Formyl-N1-(5-phospho-D-ribosyl)glycinamide => 2-(Formamido)-N1-(5-phospho-D-ribosyl)acetamidine + H+ + ADP + Phosphate + L-Glutamate in the cytoplasm. Phosphoribosylformylglycinamidine synthase (EC 6.3.5.3), encoded by G_CUR69456__46__1 or G_CUR69456__46__1.
- 2-(Formamido)-N1-(5-phospho-D-ribosyl)acetamidine + ATP => 2 H+ + ADP + 5-amino-1-(5-phospho-D-ribosyl)imidazole + Phosphate in the cytoplasm. Phosphoribosylaminoimidazole synthase (EC 6.3.3.1), encoded by G_CUR65478__46__1.
- 5-amino-1-(5-phospho-D-ribosyl)imidazole + ATP + Bicarbonate => H+ + ADP + Phosphate + 5-phosphoribosyl-5-carboxyaminoimidazole in the cytoplasm. Phosphoribosylaminoimidazole carboxylase (EC 6.3.4.18), encoded by G_CUR67588__46__1.
- 5-amino-1-(5-phospho-D-ribosyl)imidazole-4-carboxylate <=> 5-phosphoribosyl-5-carboxyaminoimidazole in the cytoplasm. Phosphoribosylaminoimidazole carboxylase (mutase rxn) (EC 5.4.99.18), encoded by G_CUR67587__46__1.
- 10-Formyltetrahydrofolate + 5-Amino-1-(5-Phospho-D-ribosyl)imidazole-4-carboxamide <=> 5,6,7,8-Tetrahydrofolate + 5-Formamido-1-(5-phospho-D-ribosyl)imidazole-4-carboxamide in the cytoplasm. Phosphoribosylaminoimidazolecarboxamide formyltransferase (EC 2.1.2.3), encoded by G_CUR65376__46__1.
- IMP + H2O <=> 5-Formamido-1-(5-phospho-D-ribosyl)imidazole-4-carboxamide in the cytoplasm. IMP cyclohydrolase (EC 2.1.2.3, 3.5.4.10), encoded by G_CUR65376__46__1.
- ATP + Formate + N1-(5-Phospho-D-ribosyl)glycinamide => H+ + ADP + Phosphate + N2-Formyl-N1-(5-phospho-D-ribosyl)glycinamide in the cytoplasm. GAR transformylase-T (EC 2.1.2.-), encoded by G_CUR66726__46__1.
- (S)-Dihydroorotate + Ubiquinone-8 => Ubiquinol-8 + Orotate in the cytoplasm. Dihydoorotic acid dehydrogenase (quinone8), encoded by G_CUR65346__46__1.
- L-Aspartate + Carbamoyl phosphate => H+ + Phosphate + N-Carbamoyl-L-aspartate in the cytoplasm. Aspartate carbamoyltransferase (EC 2.1.3.2), encoded by G_CUR65771__46__1 or G_CUR64798__46__1.
- L-Aspartate + 5-amino-1-(5-phospho-D-ribosyl)imidazole-4-carboxylate + ATP => H+ + ADP + Phosphate + (S)-2-[5-Amino-1-(5-phospho-D-ribosyl)imidazole-4-carboxamido]succinate in the cytoplasm. Phosphoribosylaminoimidazolesuccinocarboxamide synthase (EC 6.3.2.6), encoded by G_CUR67584__46__1.
- (S)-2-[5-Amino-1-(5-phospho-D-ribosyl)imidazole-4-carboxamido]succinate <=> 5-Amino-1-(5-Phospho-D-ribosyl)imidazole-4-carboxamide + Fumarate in the cytoplasm. Adenylosuccinate lyase (EC 4.3.2.2), encoded by G_CUR64737__46__1.
- N6-(1,2-Dicarboxyethyl)-AMP <=> Fumarate + AMP in the cytoplasm. Adenylsuccinate lyase (EC 4.3.2.2), encoded by G_CUR64737__46__1.
- (S)-Dihydroorotate + Fumarate => Orotate + Succinate in the cytoplasm. Fumarate dependent DHORD (EC 1.3.98.1), no gene assigned.
- GMP-N-?-(N-?-acetyl lysine methyl ester) 5'-phosphoramidate + H2O => N-?-acetyl lysine methyl ester + GMP in the cytoplasm. Purine Nucleoside Phorphoramidase, encoded by G_CUR66210__46__1.
- 2 H+ + GMP + Nicotinamide adenine dinucleotide phosphate - reduced => IMP + Ammonium + Nicotinamide adenine dinucleotide phosphate in the cytoplasm. GMP reductase (EC 1.7.1.7), encoded by G_CUR69353__46__1.
- L-Aspartate + IMP + GTP => 2 H+ + Phosphate + GDP + N6-(1,2-Dicarboxyethyl)-AMP in the cytoplasm. Adenylosuccinate synthase (EC 6.3.4.4), encoded by G_CUR67859__46__1.
- IMP + Nicotinamide adenine dinucleotide + H2O => H+ + Xanthosine 5'-phosphate + Nicotinamide adenine dinucleotide - reduced in the cytoplasm. IMP dehydrogenase (EC 1.1.1.205), encoded by G_CUR69353__46__1.
- ATP + L-Glutamine + Xanthosine 5'-phosphate + H2O => 2 H+ + Diphosphate + L-Glutamate + GMP + AMP in the cytoplasm. GMP synthase (EC 6.3.5.2), encoded by G_CUR69352__46__1.
- Ammonium + ATP + Xanthosine 5'-phosphate => 2 H+ + Diphosphate + GMP + AMP in the cytoplasm. GMP synthase (EC 6.3.5.2), encoded by G_CUR69352__46__1.
- (S)-Dihydroorotate + Menaquinone 8 => Menaquinol 8 + Orotate in the cytoplasm. Dihydroorotic acid (menaquinone-8), no gene assigned.
- ATP + UTP + L-Glutamine + H2O => 2 H+ + CTP + ADP + Phosphate + L-Glutamate in the cytoplasm. CTP synthase (glutamine) (EC 6.3.4.2), encoded by G_CUR65022__46__1.

Genes: G_CUR65592__46__1, G_CUR67188__46__1, G_CUR66691__46__1, G_CUR65376__46__1, G_CUR67587__46__1, G_CUR64737__46__1, G_CUR65346__46__1, G_CUR67859__46__1, G_CUR65771__46__1, G_CUR64798__46__1, G_CUR69352__46__1, G_CUR67588__46__1, G_CUR67584__46__1, G_CUR66210__46__1, G_CUR69616__46__1, G_CUR68414__46__1, G_CUR65478__46__1, G_CUR65022__46__1, G_CUR69353__46__1, G_CUR66726__46__1, G_CUR69456__46__1, G_CUR67789__46__1

Subsystem: Purine and Pyrimidine Biosynthesis